One subsystem of Path2Models BMID000000141436, a genome-scale metabolic model of Leuconostoc kimchii (strain IMSNU 11154 / KCTC 2386 / IH25): 3 reactions and 10 genes.
The model assigns no subsystems; reactions are grouped by the KEGG pathway of their KEGG reaction, so a group may be only a fragment of its pathway. Arrows are two-way because the pipeline did not curate directions.

1. D-alanine:D-alanine ligase (ADP-forming), EC 6.3.2.4
   H(+) + D-alanyl-D-alanine + ADP + phosphate ⇌ 2 D-alanine zwitterion + ATP  (intracellular)
   Genes: LKI_04735 or MetaCyc_GJOL_959_MONOMER

2. alanine racemase, EC 5.1.1.1
   D-alanine zwitterion ⇌ L-alanine zwitterion  (intracellular)
   Genes: LKI_04215 or LKI_04810 or MetaCyc_GJOL_851_MONOMER or MetaCyc_GJOL_983_MONOMER

3. D-Alanine:poly(ribitol phosphate) ligase (AMP-forming), EC 6.1.1.13
   H(+) + diphosphate(3-) + AMP + O-D-alanyl-poly(ribitol phosphate) ⇌ D-alanine zwitterion + poly(ribitol phosphate) + ATP  (intracellular)
   Genes: LKI_08410 or LKI_08420 or MetaCyc_GJOL_1754_MONOMER or MetaCyc_GJOL_1756_MONOMER

Genes: LKI_04735, MetaCyc_GJOL_959_MONOMER, LKI_04215, LKI_04810, MetaCyc_GJOL_851_MONOMER, MetaCyc_GJOL_983_MONOMER, LKI_08410, LKI_08420, MetaCyc_GJOL_1754_MONOMER, MetaCyc_GJOL_1756_MONOMER

Subsystem: D-Alanine metabolism